Purine catabolism in Enterococcus faecium 9931110 4
Subsystem of AGORA2 Enterococcus faecium 9931110 4, a genome-scale metabolic model of Enterococcus faecium 9931110 4, version 2.01. It holds 7 reactions and 6 genes.

1. 5aizc decarboxylase (5AIZCDC), EC 4.1.1.21
   5-amino-1-(5-phospho-D-ribosyl)imidazole-4-carboxylate + H+ → 5-amino-1-(5-phospho-D-ribosyl)imidazole + CO2  (cytosol)
   Genes: (SI1_RS10550 and SI1_RS10545) or SI1_RS10545 or SI1_RS10550

2. Purine-Nucleoside Phosphorylase (Deoxyadenosine) (PUNP2), EC 2.4.2.1
   2-deoxyadenosine + phosphate ⇌ 2-Deoxy-D-ribose 1-phosphate + Adenine  (cytosol)
   Genes: SI1_RS03620 or SI1_RS03615

3. Purine-Nucleoside Phosphorylase (Deoxyguanosine) (PUNP4), EC 2.4.2.1, 2.4.2.4
   Deoxyguanosine + phosphate ⇌ 2-Deoxy-D-ribose 1-phosphate + Guanine  (cytosol)
   Genes: SI1_RS03620 or SI1_RS03615

4. Purine-Nucleoside Phosphorylase (Deoxyinosine) (PUNP6), EC 2.4.2.1, 2.4.2.4
   Deoxyinosine + phosphate ⇌ 2-Deoxy-D-ribose 1-phosphate + Hypoxanthine  (cytosol)
   Genes: SI1_RS03615 or SI1_RS03620

5. Purine-Nucleoside Phosphorylase (Inosine) (PUNP5), EC 2.4.2.1, 2.4.2.15
   Inosine + phosphate ⇌ Hypoxanthine + alpha-D-Ribose 1-phosphate  (cytosol)
   Genes: SI1_RS03620 or SI1_RS03615

6. Purine-Nucleoside Phosphorylase (Guanosine) (PUNP3), EC 2.4.2.1, 2.4.2.15
   Guanosine + phosphate ⇌ Guanine + alpha-D-Ribose 1-phosphate  (cytosol)
   Genes: SI1_RS03615 or SI1_RS03620

7. xanthine phosphoribosyltransferase (XPPT), EC 2.4.2.22, 2.4.2.8
   5-Phospho-alpha-D-ribose 1-diphosphate + Xanthine → Diphosphate + Xanthosine 5-phosphate  (cytosol)
   Genes: SI1_RS12135 or SI1_RS10560